Thiamine metabolism in Streptococcus thermophilus JIM 8232
Subsystem of AGORA2 Streptococcus thermophilus JIM 8232, a genome-scale metabolic model of Streptococcus thermophilus JIM 8232, version 2.01. It holds 9 reactions and 11 genes.

- 5-amino-1-(5-phospho-D-ribosyl)imidazole + H2O + NAD+ → 4-Amino-2-methyl-5-phosphomethylpyrimidine + 2 Formate + 3 H+ + NADH in the cytosol. 4-amino-2-methyl-5-phosphomethylpyrimidine synthetase, no gene assigned.
- 4-Amino-2-methyl-5-phosphomethylpyrimidine + ATP → 2-Methyl-4-amino-5-hydroxymethylpyrimidine diphosphate + ADP in the cytosol. phosphomethylpyrimidine kinase (EC 2.7.4.7), encoded by 1051074.3.146_18.peg.
- 2-Methyl-4-amino-5-hydroxymethylpyrimidine diphosphate + 4-Methyl-5-(2-phosphoethyl)-thiazole + H+ → Diphosphate + Thiamin monophosphate in the cytosol. thiamine-phosphate diphosphorylase (EC 2.5.1.3), no gene assigned.
- H2O + Thiamin monophosphate → phosphate + Thiamin in the cytosol. Thiamin Phosphatase (EC 3.1.3.1, 3.1.3.100, 3.1.3.2), no gene assigned.
- ATP + Thiamin → AMP + H+ + Thiamine diphosphate in the cytosol. Thiamin Pyrophosphokinase (Ec 2.7.6.2), encoded by STH8232_RS08875.
- H2O + Thiamin → 4-Amino-5-hydroxymethyl-2-methylpyrimidine + 4-Methyl-5-(2-hydroxyethyl)-thiazole + H+ in the cytosol. thiaminase (EC 3.5.99.2), encoded by WP_041829023.1 or STH8232_RS03155.
- ATP + Thiamin monophosphate → ADP + Thiamine diphosphate in the cytosol. thiamine-phosphate kinase (EC 2.7.4.16), encoded by STH8232_RS03250 or WP_011680888.1.
- Adenylyl-[ThiS protein] + S-sulfanylcysteine-[IscS protein] + NADPH ⇌ AMP + HS-[IscS protein] + NADP+ + Thiocarboxy-[ThiS protein] in the cytosol. tRNA uracil 4-sulfurtransferase, encoded by 1051074.3.418_21.peg.
- ATP + L-cysteine + 1-deoxy-D-xylulose 5-phosphate + L-tyrosine → 4-Hydroxy-benzyl alcohol + 4-Methyl-5-(2-phosphoethyl)-thiazole + L-alanine + AMP + CO2 + H2O + H+ + Diphosphate in the cytosol. thiazole phosphate synthesis, encoded by unknown genes and (WP_014608555.1 or STH8232_RS07275 or WP_011680670.1 or WP_014608554.1) and unknown genes.